One subsystem of AGORA2 Leuconostoc citreum KM20, a genome-scale metabolic model of Leuconostoc citreum KM20, version 2.01: 3 reactions and 2 genes.
Reactions are grouped by the subsystem they have in other AGORA2 strains.

reaction | equation | compartment | EC | gene rule | PMID
N-acetyl-L,L-diaminopimelate deacetylase | H2O + N6-Acetyl-LL-2,6-diaminoheptanedioate <-> LL-2,6-Diaminoheptanedioate + Acetate | cytoplasm | 3.5.1.47 | LCK_RS05905 | -
diaminopimelate decarboxylase | meso-2,6-Diaminoheptanedioate + H+ -> CO2 + L-lysine | cytoplasm | 4.1.1.20 | LCK_RS05915 | -
L-2-Amino-6-oxopimelate conversion to 2,3,4,5-Tetrahydrodipicolinate (spontaneous) | L-2-Amino-6-oxopimelate -> H2O + H+ + 2,3,4,5-Tetrahydrodipicolinate | cytoplasm | - | - | -

Subsystem: Lysine metabolism